One subsystem of SRR9275525.asm1 (Gibbons-Lab/2021_microbiome_course_data), a genome-scale metabolic model of an organism or community that the file does not name: 13 reactions and 11 genes.
The model file names no subsystems; reactions are grouped by the subsystem or pathway that their identifiers have in BiGG, VMH, KEGG or MetaCyc, so a group may be only a fragment of its pathway.

reaction | equation | compartment | EC | gene rule | PMID
Phosphoribosylpyrophosphate synthetase | ATP + Alpha-D-Ribose 5-phosphate <=> AMP + H+ + 5-Phospho-alpha-D-ribose 1-diphosphate | cytosol | 2.7.6.1 | k141_18_91 or k141_28_2 | -
ATP phosphoribosyltransferase | ATP + 5-Phospho-alpha-D-ribose 1-diphosphate => Diphosphate + 1-(5-Phosphoribosyl)-ATP | cytosol | 2.4.2.17 | k141_15_17 | -
Phosphoribosyl-ATP pyrophosphatase | H2O + 1-(5-Phosphoribosyl)-ATP => H+ + Diphosphate + 1-(5-Phosphoribosyl)-AMP | cytosol | 3.6.1.31 | k141_15_18 or k141_15_24 or k141_33_60 | -
Phosphoribosyl-AMP cyclohydrolase | H2O + 1-(5-Phosphoribosyl)-AMP => 1-(5-Phosphoribosyl)-5-[(5-phosphoribosylamino)methylideneamino]imidazole-4-carboxamide | cytosol | 3.5.4.19 | k141_15_24 or k141_33_60 | -
1-(5-phosphoribosyl)-5-[(5-phosphoribosylamino)methylideneamino)imidazole-4-carboxamide isomerase | 1-(5-Phosphoribosyl)-5-[(5-phosphoribosylamino)methylideneamino]imidazole-4-carboxamide <=> 5-[(5-phospho-1-deoxyribulos-1-ylamino)methylideneamino]-1-(5-phosphoribosyl)imidazole-4-carboxamide | cytosol | 5.3.1.16 | k141_15_25 or k141_33_65 | -
Imidazole-glycerol-3-phosphate synthase | L-Glutamine + 5-[(5-phospho-1-deoxyribulos-1-ylamino)methylideneamino]-1-(5-phosphoribosyl)imidazole-4-carboxamide => 5-Amino-1-(5-Phospho-D-ribosyl)imidazole-4-carboxamide + D-erythro-1-(Imidazol-4-yl)glycerol 3-phosphate + L-Glutamate + H+ | cytosol | 2.4.2.-, 4.1.3.- | k141_15_25 or (k141_15_25 and k141_33_64) | -
Imidazoleglycerol-phosphate dehydratase | D-erythro-1-(Imidazol-4-yl)glycerol 3-phosphate => H2O + 3-(Imidazol-4-yl)-2-oxopropyl phosphate | cytosol | 4.2.1.19 | k141_33_62 | -
Histidinol-phosphate transaminase | L-Glutamate + 3-(Imidazol-4-yl)-2-oxopropyl phosphate => 2-Oxoglutarate + L-Histidinol phosphate | cytosol | 2.6.1.9 | k141_33_61 | -
Histidinol-phosphatase | H2O + L-Histidinol phosphate => L-Histidinol + Phosphate | cytosol | 3.1.3.15 | k141_33_62 | -
Histidinol dehydrogenase, cytosol | H2O + L-Histidinol + 2 Nicotinamide adenine dinucleotide => 3 H+ + L-Histidine + 2 Nicotinamide adenine dinucleotide - reduced | cytosol | 1.1.1.23 | k141_33_60 | -
Histidinol dehydrogenase | H2O + L-Histidinol + 2 Nicotinamide adenine dinucleotide => 3 H+ + L-Histidine + 2 Nicotinamide adenine dinucleotide - reduced | cytosol | 1.1.1.23 | k141_33_60 | -
Histidinol dehydrogenase step (Histidinal forming) | L-Histidinol + Nicotinamide adenine dinucleotide <=> H+ + L-histidinal + Nicotinamide adenine dinucleotide - reduced | cytosol | - | k141_33_60 | -
Histidinol dehydrogenase (histidine forming) | H2O + L-histidinal + Nicotinamide adenine dinucleotide => 2 H+ + L-Histidine + Nicotinamide adenine dinucleotide - reduced | cytosol | - | k141_33_60 | -

Subsystem: Histidine metabolism